Cysteine and methionine metabolism in Helicobacter pylori oki828
Subsystem of 1382926.3 (emmamglass/Bacterial_Pathogens_GENRE_Database), a genome-scale metabolic model of Helicobacter pylori oki828. It holds 18 reactions and 24 genes.
The model file names no subsystems; reactions are grouped by the subsystem or pathway that their identifiers have in BiGG, VMH, KEGG or MetaCyc, so a group may be only a fragment of its pathway.
Gene identifiers with a prefix, such as hpyh:HPOKI828_00725, appear to be sequence matches in KEGG and can belong to other species.

reaction | equation | compartment | EC | gene rule | PMID
rxn00426_c: L-Serine hydro-lyase (deaminating) | L-Serine <-> Dehydroalanine + H2O | cytosol | 4.3.1.17 | hpyh:HPOKI828_00725 | -
rxn03057_c: 5-Methylthio-5-deoxy-D-ribose-1-phosphate ketol-isomerase | methylthioribose-1-phosphate <-> methylthioribulose-1-phosphate | cytosol | 5.3.1.23 | aae:aq_2114 | -
rxn01735_c: L-Cystine L-Cysteine-Lyase (Deaminating) | L-Cystine + H2O <-> Thiocysteine + NH3 + Pyruvate | cytosol | 4.4.1.1, 4.4.1.8 | hpyd:HPOKI128_00615 | -
rxn30634_c: Beta-cystathionase | (2R)-2-azaniumyl-4-{[(2R)-2-azaniumyl-2-carboxylatoethyl]sulfanyl}butanoate + H2O -> NH3 + Pyruvate + Homocysteine | cytosol | 4.4.1.8 | hpyd:HPOKI128_00615 | -
rxn35345_c: 5-Methyltetrahydrofolate:L-homocysteine S-methyltransferase | Homocysteine + 5-Methyltetrahydrofolate <-> L-Methionine + Tetrahydrofolate | cytosol | 2.1.1.13 | daa:AKL17_2636 | -
rxn28979_c: Methionine Adenosyltransferase | H2O + ATP + L-Methionine -> Phosphate + PPi + S-Adenosyl-L-methionine + H+ | cytosol | 2.5.1.6 | hpye:HPOKI154_01060 | -
rxn35283_c: DNA (cytosine-5-)-methyltransferase | DNA cytosine + S-Adenosyl-L-methionine <-> DNA 5-methylcytosine + S-Adenosyl-homocysteine + H+ | cytosol | 2.1.1.37 | hhp:HPSH112_02575 or hpyd:HPOKI128_00305 or echg:FY206_05140 or leq:BCB68_09495 or ank:AnaeK_3948 or hpyd:HPOKI128_06205 or hpyg:HPOKI673_05570 or aarg:Aargi30884_20100 or sgq:SGLAD_v1c04160 or mbh:MMB_0688 or hcn:HPB14_00245 or hpv:HPV225_0482 or gle:CJD39_08640 | -
rxn00143_c: S-Adenosyl-L-homocysteine homocysteinylribohydrolase | H2O + S-Adenosyl-homocysteine <-> S-Ribosylhomocysteine + Adenine | cytosol | 3.2.2.9 | hpye:HPOKI154_00525 | -
rxn30734_c: 5'-methylthioadenosine nucleosidase | 5-Methylthioadenosine + H2O <-> 5-Methylthio-D-ribose + Adenine | cytosol | 3.2.2.16, 3.2.2.9 | hpye:HPOKI154_00525 | -
rxn14169_c: S-(5-deoxy-D-ribos-5-yl)-L-homocysteine homocysteine-lyase[(4S)-4,5-dihydroxypentan-2,3-dione-forming] | S-Ribosylhomocysteine -> N-(3-Oxododecanoyl)homoserine lactone + Homocysteine | cytosol | 4.4.1.21 | hpyd:HPOKI128_00610 | -
rxn27109_c: Serine Acetyltransferase | Acetyl-CoA + L-Serine <-> CoA + O-Acetyl-L-serine | cytosol | 2.3.1.30 | hhq:HPSH169_06020 | -
rxn32343_c: Cysteine Synthase | H2S + O-Acetyl-L-serine -> Acetate + L-Cysteine | cytosol | 2.5.1.47, 2.5.1.65 | hpyd:HPOKI128_00620 | -
rxn34671_c: CGT | Mercaptopyruvate + L-Glutamate <-> L-Cysteine + 2-Oxoglutarate | cytosol | 2.6.1.1, 2.6.1.3 | hpye:HPOKI154_03425 | -
rxn33740_c: L-Cysteate:2-oxoglutarate aminotransferase | L-Cysteate + 2-Oxoglutarate <-> 3-Sulfopyruvate + L-Glutamate | cytosol | 2.6.1.1 | hpye:HPOKI154_03425 | -
rxn33295_c: 3-Sulfino-L-Alanine:2-Oxoglutarate Aminotransferase | 3-Sulfinoalanine + 2-Oxoglutarate <-> 3-Sulfinopyruvate + L-Glutamate | cytosol | 2.6.1.1 | hpye:HPOKI154_03425 | -
rxn33352_c: L-Cysteine Hydrogen-Sulfide-Lyase (Deaminating; Pyruvate-Forming) | H2O + L-Cysteine -> NH3 + Pyruvate + H+ + H2S | cytosol | 4.1.99.1, 4.4.1.1, 4.4.1.28 | hpyd:HPOKI128_00615 | -
rxn28988_c: Putrescine Aminopropyltransferase | S-Adenosylmethioninamine + Putrescine <-> H+ + 5-Methylthioadenosine + Spermidine | cytosol | 2.5.1.16 | hpye:HPOKI154_04255 | -
rxn34576_c: S-Adenosylmethioninamine:Spermidine 3-Aminopropyltransferase | Spermine + H+ + 5-Methylthioadenosine <-> Spermidine + S-Adenosylmethioninamine | cytosol | 2.5.1.16, 2.5.1.22 | hpye:HPOKI154_04255 | -